Generated from BioCyc Pathway/Genome Database (SystemsBioinformatics/pub-data): genome-scale metabolic model of Lactiplantibacillus plantarum WCFS1
File PT2.mat in the GitHub repository SystemsBioinformatics/pub-data.

The model has 1229 reactions, 1259 metabolites and 491 genes. Metabolites by compartment: CCO-CYTOSOL 1226, CCO-IN 25, CCO-OUT 8.

Subsystems (reactions, genes):
- Reactions with no subsystem: 409, 250
- fatty acid beta-oxidation I: 60, 1
- palmitate biosynthesis II (type II fatty acid synthase): 31, 2
- tRNA charging: 21, 22
- bile acid 7alpha-dehydroxylation: 19, 2
- fatty acid elongation -- saturated: 18, 2
- 4,4'-diapolycopenedioate biosynthesis: 13, 0
- type I lipoteichoic acid biosynthesis (S. aureus): 13, 0
- L-histidine biosynthesis: 11, 9
- guadinomine B biosynthesis: 11, 0
- PWY-7199, PWY-7200: 11, 2
- peptidoglycan maturation (meso-diaminopimelate containing): 11, 5
- petrobactin biosynthesis: 9, 0
- trehalose degradation I (low osmolarity): 9, 1
- maltose degradation: 9, 4
- TREDEGLOW-PWY, P122-PWY: 9, 0
- L-valine degradation I: 9, 0
- melibiose degradation: 9, 1
- flavin biosynthesis I (bacteria and plants): 9, 3
- staphyloxanthin biosynthesis: 8, 0
- L-lysine biosynthesis II: 8, 7
- 2,2'-dihydroxybiphenyl degradation: 8, 0
- tRNA-uridine 2-thiolation and selenation (bacteria): 7, 1
- UDPNAGSYN-PWY, PWY0-1261: 7, 2
- heterolactic fermentation: 7, 4
- L-isoleucine degradation I: 7, 0
- PWY-6317, PWY-7343: 7, 1
- stearate biosynthesis II (bacteria and plants): 6, 2
- PWY-6387, PEPTIDOGLYCANSYN-PWY: 6, 7
- PWY-6163, ARO-PWY: 6, 9
- purine ribonucleosides degradation: 6, 1
- PWY-2201, 1CMET2-PWY: 6, 1
- myo-inositol degradation I: 6, 1
- L-tryptophan biosynthesis: 6, 5
- PWY0-1324, GLCMANNANAUT-PWY: 6, 2
- bile acids epimerization: 6, 0
- peptidoglycan recycling I: 6, 2
- NAD salvage pathway I (PNC VI cycle): 6, 2
- GLUTORN-PWY, ARGSYN-PWY: 5, 4
- PWY-5875, PWY-6767: 5, 2
- citrate lyase activation: 5, 3
- PWY-5686, PWY0-162, PWY-7211: 5, 5
- GLYCOLYSIS, GLUCONEO-PWY: 5, 3
- ppGpp biosynthesis: 5, 3
- PYRIDOXSYN-PWY, PWY0-845: 5, 1
- thiazole component of thiamine diphosphate biosynthesis I: 5, 3
- L-proline biosynthesis I: 5, 3
- LEUSYN-PWY, BRANCHED-CHAIN-AA-SYN-PWY: 5, 0
- L-rhamnose degradation I: 5, 4
- selenate reduction: 5, 1
- L-cysteine biosynthesis VII (from S-sulfo-L-cysteine): 5, 0
- PWY-6147, PWY-6612: 5, 4
- biotin-carboxyl carrier protein assembly: 4, 6
- myo-inositol biosynthesis: 4, 1
- protocatechuate degradation II (ortho-cleavage pathway): 4, 1
- dTDP-L-rhamnose biosynthesis: 4, 4
- gluconeogenesis I: 4, 0
- phosphopantothenate biosynthesis I: 4, 2
- PWY-7176, PWY-7211, PWY-7208, PWY0-162: 4, 4
- PRPP biosynthesis: 4, 2
- PWY-6122, PWY-6121, PWY-6277: 4, 6
- OXIDATIVEPENT-PWY, P122-PWY: 4, 2
- queuosine biosynthesis: 4, 2
- PWY-7179, PWY0-1297: 4, 1
- folate transformations I: 4, 0
- purine deoxyribonucleosides salvage: 4, 2
- GLYCOLYSIS, P122-PWY: 4, 1
- L-leucine degradation IV (Stickland reaction): 4, 0
- PWY-7221, PWY-7228, PWY-6125: 4, 3
- PLPSAL-PWY, PWY0-845: 4, 1
- gondoate biosynthesis (anaerobic): 4, 1
- myo-inositol degradation II: 4, 0
- NAD de novo biosynthesis I (from aspartate): 4, 1
- PWY-7693, PWY-4984, PWY-5686, PWY0-162, PWY-7211, ARGSYN-PWY: 3, 4
- PWY-5437, ILEUSYN-PWY, PWY-3001, BRANCHED-CHAIN-AA-SYN-PWY: 3, 2
- arsenic detoxification (yeast): 3, 1
- L-threonine degradation I: 3, 0
- lipoate salvage II: 3, 3
- PWY-7219, PWY-7229, PWY-6126: 3, 3
- ILEUSYN-PWY, PWY-3001, BRANCHED-CHAIN-AA-SYN-PWY: 3, 1
- pyrimidine ribonucleosides salvage I: 3, 2
- PWY-7197, PWY-7200, PWY-7210, PWY-7184, PWY-7211: 3, 2
- SERSYN-PWY, SULFATE-CYS-PWY, SER-GLYSYN-PWY: 3, 2
- UDPNAGSYN-PWY, GLYCOLYSIS, GLUCONEO-PWY, PWY-5659, P122-PWY: 3, 1
- protocatechuate degradation III (para-cleavage pathway): 3, 0
- sulfolactate degradation III: 3, 0
- GLYCOLYSIS, GLUCONEO-PWY, P122-PWY: 3, 3
- D-galactose degradation I (Leloir pathway): 3, 4
- CDP-diacylglycerol biosynthesis III: 3, 1
- L-arabinose degradation I: 3, 3
- PWY-4984, ARGSYN-PWY: 3, 2
- 2,3-dihydroxybenzoate biosynthesis: 3, 1
- PWY-6151, PWY-6153, PWY-I9: 3, 1
- myo-, chiro- and scyllo-inositol degradation: 3, 0
- HEME-BIOSYNTHESIS-II, HEMESYN2-PWY, PWY0-1415: 2, 1
- PWY-7180, PWY0-1297, PWY0-1298: 2, 1
- L-alanine biosynthesis I: 2, 1
- glutaminyl-tRNAgln biosynthesis via transamidation: 2, 3
- PWY-6387, PEPTIDOGLYCANSYN-PWY, PWY0-1261: 2, 3
- PWY-7222, PWY-6125: 2, 3
- PWY-7220, PWY-6126: 2, 3
- SERDEG-PWY, PWY0-1535, HOMOSER-METSYN-PWY, PWY-5347, METSYN-PWY, PWY-6638: 2, 0
- lipoate biosynthesis and incorporation II: 2, 3
- HOMOSER-THRESYN-PWY, THRESYN-PWY, PWY-3001: 2, 2
- citrate degradation: 2, 2
- peptidoglycan biosynthesis I (meso-diaminopimelate containing): 2, 1
- PWY-6164, ARO-PWY: 2, 2
- NAD phosphorylation and transhydrogenation: 2, 1
- glutathione-peroxide redox reactions: 2, 4
- pyrimidine deoxyribonucleotides dephosphorylation: 2, 2
- PWY-7210, PWY-7184, PWY-7211: 2, 2
- HOMOSER-METSYN-PWY, PWY-5347, METSYN-PWY: 2, 5
- PWY-6543, PWY-6612: 2, 1
- pyrimidine deoxyribonucleotides biosynthesis from CTP: 2, 1
- PWY-2941, HOMOSERSYN-PWY, METSYN-PWY, PWY-5347, PWY-3001, THRESYN-PWY, PWY-5345: 2, 4
- PWY-1722, PWY-2201, 1CMET2-PWY: 2, 0
- CMP phosphorylation: 2, 2
- PWY-7184, PWY-7211: 2, 3
- PWY-6614, PWY-6612: 2, 2
- PWY-5344, HSERMETANA-PWY, PWY-5345: 2, 1
- PWY-6336, PWY-7009: 2, 1
- glutathione biosynthesis: 2, 1
- heme b biosynthesis II (oxygen-independent): 2, 0
- HEME-BIOSYNTHESIS-II, PWY0-1415: 2, 0
- PWY-7181, PWY0-1298: 2, 0
- L-isoleucine biosynthesis V: 2, 0
- di-trans,poly-cis-undecaprenyl phosphate biosynthesis: 2, 2
- VALSYN-PWY, BRANCHED-CHAIN-AA-SYN-PWY: 2, 0
- D-sorbitol degradation II: 2, 2
- GDP-mannose biosynthesis: 2, 0
- DETOX1-PWY, DETOX1-PWY-1: 2, 1
- (R)-cysteate degradation: 2, 0
- PWY-5667, PWY4FS-8: 2, 0
- chitobiose degradation: 2, 10
- lipoprotein posttranslational modification: 2, 1
- UDP-N-acetyl-D-glucosamine biosynthesis I: 2, 2
- N-acetylglucosamine degradation II: 2, 1
- thioredoxin pathway: 2, 1
- PWY-5981, PWY-5667, PWY4FS-8: 2, 1
- 2-aminoethylphosphonate degradation I: 2, 2
- adenine salvage: 2, 3
- PYRIDNUCSYN-PWY, PYRIDNUCSAL-PWY: 2, 2
- HOMOSERSYN-PWY, METSYN-PWY, PWY-5347, PWY-3001, THRESYN-PWY, PWY-5345: 2, 2
- GLUAMCAT-PWY, GLCMANNANAUT-PWY, PWY-6517, PWY0-1261: 2, 1
- sulfate activation for sulfonation: 2, 2
- autoinducer AI-2 biosynthesis I: 2, 0
- SAM-PWY, PWY-6151, PWY-I9: 1, 1
- PWY-6537, 4AMINOBUTMETAB-PWY: 1, 1
- PWY-4984, PWY-5686, PWY0-162, PWY-7211, ARGSYN-PWY: 1, 4
- PWY-5686, PWY0-162, PWY-7211, ARGSYN-PWY: 1, 4
- D-gluconate degradation: 1, 1
- UDP-alpha-D-galactofuranose biosynthesis: 1, 2
- L-glutamate biosynthesis III: 1, 1
- L-glutamate degradation I: 1, 1
- L-serine degradation: 1, 2
- xanthine and xanthosine salvage: 1, 1
- demethylmenaquinol-8 biosynthesis I: 1, 1
- GLUTDEG-PWY, ASPASN-PWY: 1, 1
- heptaprenyl diphosphate biosynthesis: 1, 3
- L-malate degradation I: 1, 1
- D-serine degradation: 1, 1
- lipoate salvage I: 1, 3
- PWY0-522, PWY-6984: 1, 3
- PWY-6894, PWY-6893: 1, 0
- HSERMETANA-PWY, PWY-5345, HOMOSER-METSYN-PWY, PWY-5347, METSYN-PWY, PWY-6151: 1, 2
- guanine and guanosine salvage II: 1, 2
- VALSYN-PWY, BRANCHED-CHAIN-AA-SYN-PWY, PWY-5939: 1, 1
- PWY0-1312, PWY-5485: 1, 3
- ASPARAGINESYN-PWY, ASPASN-PWY: 1, 1
- HOMOSER-METSYN-PWY, PWY-5347, METSYN-PWY, PWY-I9: 1, 1
- PYRIDOXSYN-PWY, PWY0-845, PWY-6892: 1, 1
- L-cysteine biosynthesis VI (reverse transsulfuration): 1, 1
- CYSTSYN-PWY, SULFATE-CYS-PWY, PWY-7870: 1, 1
- PWY-7226, PWY-7228, PWY-7222, PWY-6125, PWY-7224: 1, 1
- PWY-7227, PWY-7229, PWY-7220, PWY-6126, PWY-7224: 1, 1
- PPGPPMET-PWY, PWY-7221, PWY-7228, PWY-6125: 1, 1
- mannitol degradation I: 1, 1
- GLUAMCAT-PWY, GLCMANNANAUT-PWY, PWY-6517: 1, 1
- LEUSYN-PWY, BRANCHED-CHAIN-AA-SYN-PWY, PWY-7767: 1, 1
- ALANINE-VALINESYN-PWY, VALSYN-PWY, BRANCHED-CHAIN-AA-SYN-PWY, VALDEG-PWY: 1, 1
- ILEUDEG-PWY, ILEUSYN-PWY, PWY-3001, BRANCHED-CHAIN-AA-SYN-PWY, PWY-5108: 1, 1
- MANNCAT-PWY, PWY-5659: 1, 1
- GLYSYN-PWY, SER-GLYSYN-PWY, PWY-2201, 1CMET2-PWY, PWY-2161: 1, 1
- PWY-7183, PWY-7208: 1, 1
- ATP biosynthesis: 1, 0
- PWY0-1021, PWY-6892, PWY-7892: 1, 3
- [2Fe-2S] iron-sulfur cluster biosynthesis: 1, 3
- PWY4FS-8, PWY-7817: 1, 1
- SALVPURINE2-PWY, PWY0-1296: 1, 1
- PWY0-1296, P121-PWY: 1, 1
- PWY0-1296, PWY-6620: 1, 1
- thiamine diphosphate biosynthesis I (E. coli): 1, 1
- PWY-6893, PWY-6907: 1, 1
- PWY-7180, PWY0-1297, PWY0-1298, PHOSPHONOTASE-PWY, P122-PWY: 1, 0
- pentose phosphate pathway (oxidative branch) I: 1, 0
- VALDEG-PWY, ILEUDEG-PWY: 1, 0
- thiamine diphosphate biosynthesis III (Staphylococcus): 1, 0
- fructose degradation: 1, 1
- PWY-6605, P121-PWY, PWY-6610: 1, 1
- PWY-5981, PWY-7817, PWY-5667, PWY4FS-8: 1, 1
- Exchange and demand reactions: 1, 0
- superpathway of L-aspartate and L-asparagine biosynthesis: 1, 0
- pyruvate fermentation to (R)-acetoin II: 1, 1
- P562-PWY, PWY-7237, PWY-7241: 1, 1
- glycolysis I (from glucose 6-phosphate): 1, 1
- GLUTAMINDEG-PWY, HISTSYN-PWY, PWY-7176, PWY-7208, PWY-5686, PWY0-162, PWY-7211, ARGSYN-PWY, PWY-7221, PWY-7228, PWY-6125: 1, 7
- PWY-7197, PWY-7200: 1, 1
- PWY-7199, PWY-7200, 1CMET2-PWY, PWY-7210, PWY-7184, PWY-7211: 1, 1
- PWY-6535, 4AMINOBUTMETAB-PWY: 1, 1
- PWY-1722, PWY-2201, PWY-2161: 1, 1
- PWY-6518, PWY-7754: 1, 1
- PWY-6642, PWY-6638: 1, 1
- PWY-4261, PWY0-381: 1, 2
- GLUTDEG-PWY, ASPARTATESYN-PWY, ASPASN-PWY, PWY-5347, PWY-3001, THRESYN-PWY, PWY-5345, ASPARTATE-DEG1-PWY: 1, 1
- PWY-6952, PWY-4261, PWY0-381: 1, 0
- urea cycle: 1, 0
- PWY0-1312, PWY-5485, P122-PWY: 1, 1
- PWY-6536, PWY-6537, PWY-6535, 4AMINOBUTMETAB-PWY: 1, 1
- PYRIDOXSYN-PWY, PLPSAL-PWY, PWY0-845: 1, 0
- CYSTSYN-PWY, SULFATE-CYS-PWY: 1, 0
- reactive oxygen species degradation: 1, 0
- PWY-4081, DETOX1-PWY-1: 1, 0
- PWY-7817, PWY-7343: 1, 1
- L-glutamate degradation IX (via 4-aminobutanoate): 1, 1
- PWY-7344, PWY-7622, PWY-6317: 1, 2
- pyruvate fermentation to acetate IV: 1, 2
- PWY-6898, PWY-6907: 1, 1
- PWY-6121, PWY-6277: 1, 0
- PWY-6122, PWY-6277: 1, 0
- L-glutamine biosynthesis I: 1, 1
- PWY-7199, PWY-7200, PWY-7181, PWY0-1298: 1, 1
- PWY-7227, PWY-7229, PWY-7220, PWY-6126: 1, 2
- PWY-7226, PWY-7228, PWY-7222, PWY-6125: 1, 2
- PWY-7184, PWY-7211, PWY-7206: 1, 4
- acyl carrier protein activation: 1, 2
- adenine and adenosine salvage II: 1, 0
- PWY-6599, PWY-6620: 1, 2
- cyclopropane fatty acid (CFA) biosynthesis: 1, 2